One subsystem of tarmodel_candida (hongzhonglu/AlphaGEM), a genome-scale metabolic model of an organism or community that the file does not name: 11 reactions and 21 genes.
The model file names no subsystems; reactions are grouped by the subsystem or pathway that their identifiers have in BiGG, VMH, KEGG or MetaCyc, so a group may be only a fragment of its pathway.

1. glutathione peridoxase, EC 1.11.1.15, 1.11.1.9
   hydrogen peroxide + 2 glutathione => 2 H2O + glutathione disulfide  (cytosol)
   Genes: Q96WL3 or A0A1D8PR08 or Q5ABB1 or Q59WW8 or Q59WW7 or Q59WD3 or Q59WW7
   Note: rxnDirection curated (PR #227)

2. glutathione peroxidase, mitochondria
   hydrogen peroxide + 2 glutathione => 2 H2O + glutathione disulfide  (mitochondrion)
   Genes: Q59PW1
   Evidence: PMID 12138088
   Note: rxnDirection curated (PR #227)

3. (5-glutamyl)-peptide:amino-acid 5-glutamyltransferase, EC 3.4.-.-
   H2O + glutathione => L-glutamate + L-cysteinylglycine  (cytosol)
   Genes: A0A1D8PDN2 and Q5A5C1
   Note: added after new annotation (PR #142)

4. Glutathione S-transferase 1 (EC 2.5.1.18) (GST-I)
   RX + glutathione <=> HX + R-S-glutathione  (er)
   Genes: A0A1D8PK99 or A0A1D8PJX4 or A0A1D8PJR2 or A0A1D8PJQ3
   Note: added after new annotation (PR #142) | MetaNetX ID curated (PR #220)

5. Glutathione S-transferase 1 (EC 2.5.1.18) (GST-I)
   RX + glutathione <=> HX + R-S-glutathione  (cytosol)
   Genes: A0A1D8PS56 or A0A1D8PS56
   Note: added after new annotation (PR #142) | MetaNetX ID curated (PR #220)

6. Glutathione S-transferase 1 (EC 2.5.1.18) (GST-I)
   RX + glutathione <=> HX + R-S-glutathione  (mitochondrion)
   Genes: A0A1D8PT82
   Note: added after new annotation (PR #142) | MetaNetX ID curated (PR #220)

7. 5-oxo-L-proline amidohydrolase (ATP-hydrolysing), EC 3.5.2.9
   2 H2O + ATP + 5-oxo-L-proline => H+ + L-glutamate + phosphate + ADP  (cytosol)
   Genes: A0A1D8PGR6
   Note: added after new annotation (PR #142) | MetaNetX ID curated (PR #220)

8. Glutathione S-transferase omega-like 2 (EC 2.5.1.18) (Extracellular mutant protein 4) (Glutathione-dependent dehydroascorbate reductase) (EC 1.8.5.1)
   RX + glutathione <=> HX + R-S-glutathione  (compartment p)
   Genes: A0A1D8PS56
   Note: added after new annotation (PR #142) | MetaNetX ID curated (PR #220)

9. Cys-Gly metallodipeptidase DUG1 (EC 3.4.13.-) (Deficient in utilization of glutathione protein 1) (GSH degradosomal complex subunit DUG1)
   H2O + R-S-Cysteinylglycine <=> L-glycine + S-Substituted L-cysteine  (cytosol)
   Genes: Q5AKA5
   Note: added after new annotation (PR #142)

10. S-adenosylmethioninamine:cadaverine 3-aminopropyltransferase, EC 2.5.1.16
   cadaverine + S-adenosylmethioninamine => 5'-S-methyl-5'-thioadenosine + H+ + aminopropylcadaverine  (cytosol)
   Genes: Q59Z50 or Q5AL17 or Q59Z50
   Note: New rxns from databases curation (PR #304)

11. thioredoxin, EC 1.11.1.15
   TRX1 + hydrogen peroxide + H+ => 2 H2O + TRX1 disulphide  (nucleus)
   Genes: A0A1D8PU69 and A0A1D8PU69 and Q5A1L9 and Q5A1L9
   Evidence: PMID 12730197
   Note: MetaNetX ID curated (PR #220) | model.S(607,795) curated (PR #222)

Subsystem: Glutathione metabolism